Exchange and demand reactions in Limosilactobacillus reuteri
Subsystem of Lactobacillus reuteri strain KLR2001 (Tjmoutinho/Lactobacillus), a genome-scale metabolic model of Limosilactobacillus reuteri. It holds 83 reactions.

Boundary reactions, extracellular, both ways: H+; L-methionine R-oxide; Pb; Glycine; Salicin; Cd2+; GLUM; D-Fructose; H2O; L-Glutamate; Na+; Cu2+; Glycerol-3-phosphate; L-Arabinose; D-Mannitol; GLCN; NH3; L-Arginine; Ornithine; Fe2+; Maltose; Glycerol; Phosphate; L-Methionine; Zn2+; D-Glucose; Sucrose; Dulcose; D-Serine; L-Serine; Xylose; D-Methionine; N-Acetyl-D-glucosamine; Ursin; XAN; Riboflavin; Sorbitol; D-Alanine; Galactose; Mg; L-Malate; D-Mannose; L-Lysine; fe3; Mn2+; Co2+; L-Methionine S-oxide; Cl-; 2-Oxoglutarate; Hg2+; TRHL; HYXN; BIOT; O2; Uracil; L-Glutamine; K+; Thiamin; CELB; CO2; Heme; Guanosine; Menaquinone 7; CoA; Sulfate; L-Leucine; L-Isoleucine; L-Valine; 4-Hydroxybenzoate; Spermidine; Folate; NADP; Ca2+; ocdca; L-Tryptophan; L-Histidine; Ala-Leu; Dephospho-CoA; Oxidized glutathione; L-Cysteine; L-Tyrosine; L-Phenylalanine.
Boundary reactions, cytosol, both ways: Biomass.